A KEGG organism pathway
Organism: Salmonella enterica subsp. enterica serovar Choleraesuis (Prokaryotes > Bacteria > Enterobacteria > Salmonella)
Genes are placed on KEGG's reference pathway by orthology. The organism may not use every step.

## Reactions
* L-Tyrosine <=> 3-(4-Hydroxyphenyl)pyruvate. L-Tyrosine + 2-Oxoglutarate <=> 3-(4-Hydroxyphenyl)pyruvate + L-Glutamate (R00734, EC 2.6.1.1, 2.6.1.57, 2.6.1.9). Catalysed by aspartate aminotransferase: aspC (SCH_0955); histidinol-phosphate aminotransferase: SCH_2083; aromatic-amino-acid transaminase: tyrB (SCH_4127).
* Prephenate => 3-(4-Hydroxyphenyl)pyruvate. Prephenate + NAD+ <=> 3-(4-Hydroxyphenyl)pyruvate + CO2 + NADH + H+ (R01728, EC 1.3.1.12). Catalysed by chorismate mutase / prephenate dehydrogenase: tyrA (SCH_2671).

Name of this pathway: Novobiocin biosynthesis - Salmonella enterica subsp. enterica serovar Choleraesuis
KEGG pathway sec00401
Class: Metabolism > Biosynthesis of other secondary metabolites
